SRR9274845.asm1 (Gibbons-Lab/2021_microbiome_course_data): Transport
Organism: an organism or community that the file does not name
125 reactions and 87 genes.
The model file names no subsystems; reactions are grouped by the subsystem or pathway that their identifiers have in BiGG, VMH, KEGG or MetaCyc, so a group may be only a fragment of its pathway.

1. 3  AMP transport inout via proton symport (3AMPt6)
   3 AMP [extracellular space] + H+ [extracellular space] -> 3 AMP [cytosol] + H+ [cytosol]

2. 3  CMP transport in via proton symport (3CMPt6)
   3 CMP [extracellular space] + H+ [extracellular space] -> 3 CMP [cytosol] + H+ [cytosol]

3. 3 methylbutanoic acid transport H symport (3MBAt6)
   3 methylbutanoic acid [cytosol] + H+ [cytosol] <-> 3 methylbutanoic acid [extracellular space] + H+ [extracellular space]

4. 3  UMP transport in via proton symport (3UMPt6)
   3 UMP [extracellular space] + H+ [extracellular space] -> 3 UMP [cytosol] + H+ [cytosol]

5. Trans-4-Hydroxy-L-proline transport (transport mechanism unknown - evidence from biolog data) (4HPRO_LT_Et)
   Trans 4 Hydroxy L proline [extracellular space] <-> Trans 4 Hydroxy L proline [cytosol]

6. 5 Methylthio D ribose transport inout via proton symport (5MTRt2)
   5-Methylthio-D-ribose [extracellular space] + H+ [extracellular space] -> 5-Methylthio-D-ribose [cytosol] + H+ [cytosol]

7. L-alanine transport via ABC system (ALAabc)
   L-Alanine [extracellular space] + ATP [cytosol] + H2O [cytosol] -> ADP [cytosol] + L-Alanine [cytosol] + H+ [cytosol] + Phosphate [cytosol]
   Genes: k141_122_146 or k141_123_79 or k141_57_19 or k141_85_7

8. L-arabinose transport via proton symport (ARBt2r)
   L-Arabinose [extracellular space] + H+ [extracellular space] -> L-Arabinose [cytosol] + H+ [cytosol]
   Genes: k141_10_47 or k141_21_73

9. L asparagine reversible transport via proton symport (ASNt2r)
   L-Asparagine [extracellular space] + H+ [extracellular space] -> L-Asparagine [cytosol] + H+ [cytosol]
   Genes: k141_86_61

10. Arsenate transporter (ASO4t)
   Arsenate [cytosol] -> Arsenate [extracellular space]

11. L-aspartate transport via ABC system (ASPabc), EC 3.6.3.21
   L-Aspartate [extracellular space] + ATP [cytosol] + H2O [cytosol] -> ADP [cytosol] + L-Aspartate [cytosol] + H+ [cytosol] + Phosphate [cytosol]
   Genes: k141_122_146 or k141_57_19 or k141_85_7 or k141_91_66

12. L aspartate reversible transport via proton symport (ASPt2r)
   L-Aspartate [extracellular space] + H+ [extracellular space] -> L-Aspartate [cytosol] + H+ [cytosol]
   Genes: k141_86_61

13. Biotin ABC transporter (BTNt)
   ATP [cytosol] + Biotin [extracellular space] + H2O [cytosol] -> ADP [cytosol] + Biotin [cytosol] + H+ [cytosol] + Phosphate [cytosol]
   Genes: k141_65_95 and k141_77_206

14. Calcium efflux  via ABC system (CA2abc1), EC 3.6.3.8
   ATP [cytosol] + Calcium [cytosol] + H2O [cytosol] -> ADP [cytosol] + Calcium [extracellular space] + H+ [cytosol] + Phosphate [cytosol]
   Genes: k141_27_120

15. Cytochrome c peroxidase (CCPpp)
   2 Ferrocytochrome c C42H53FeN8O6S2 [cytosol] + Hydrogen peroxide [periplasm] -> 2 Ferricytochrome c C42H52FeN8O6S2 [cytosol] + 2 H2O [periplasm]

16. Cadmium transport out via ABC system (CD2abc1), EC 3.6.3.3, 3.6.3.46
   ATP [cytosol] + Cadmium [cytosol] + H2O [cytosol] -> ADP [cytosol] + Cadmium [extracellular space] + H+ [cytosol] + Phosphate [cytosol]
   Genes: k141_19_20 or k141_29_71

17. Choline sulfate transport in via ABC system (CHOLSabc_1)
   ATP [cytosol] + Choline sulfate [extracellular space] + H2O [cytosol] -> ADP [cytosol] + Choline sulfate [cytosol] + H+ [cytosol] + Phosphate [cytosol]
   Genes: k141_22_42

18. Chromate transport out via proton antiport (CRO4t3)
   Chromate [cytosol] + H+ [extracellular space] -> Chromate [extracellular space] + H+ [cytosol]
   Genes: k141_97_73

19. Cytosine transport in via proton symport (CSNt2)
   Cytosine [extracellular space] + H+ [extracellular space] -> Cytosine [cytosol] + H+ [cytosol]

20. Cys Gly transport in via symport (CYSGLYt2ir)
   Cys Gly [extracellular space] + H+ [extracellular space] -> Cys Gly [cytosol] + H+ [cytosol]

21. L-cysteine transport via ABC system (CYSabc), EC 3.6.3.21
   ATP [cytosol] + L-Cysteine [extracellular space] + H2O [cytosol] -> ADP [cytosol] + L-Cysteine [cytosol] + H+ [cytosol] + Phosphate [cytosol]
   Genes: k141_122_146 or k141_57_19 or k141_85_7 or k141_91_66

22. Major Facilitator(MFS) TCDB:2.A.1.14.6 (Clt)
   Chloride [extracellular space] <-> Chloride [cytosol]
   Genes: k141_21_62

23. D-alanine transport via proton symport (DALAt2r)
   D-Alanine [extracellular space] + H+ [extracellular space] -> D-Alanine [cytosol] + H+ [cytosol]
   Genes: k141_57_71

24. Dodecanoate transport via proton symport (DDCAt2pp)
   Dodecanoate (n-C12:0) [periplasm] + H+ [periplasm] -> Dodecanoate (n-C12:0) [cytosol] + H+ [cytosol]

25. 5-Deoxy-D-ribose transport by diffusion (DRIBtex_1)
   5'-deoxyribose [cytosol] -> 5'-deoxyribose [extracellular space]

26. D-serine transport via proton symport (DSERt2)
   H+ [extracellular space] + D-Serine [extracellular space] -> H+ [cytosol] + D-Serine [cytosol]
   Genes: k141_57_71

27. 1-deoxy-d-xyluose transport (DXYLUDtex)
   1-deoxy-D-xylulose [extracellular space] <-> 1-deoxy-D-xylulose [periplasm]

28. Iron (II) transport via ABC system (FE2abc)
   ATP [cytosol] + Fe2+ [extracellular space] + H2O [cytosol] -> ADP [cytosol] + Fe2+ [cytosol] + H+ [cytosol] + Phosphate [cytosol]
   Genes: k141_128_71 or k141_78_7

29. Iron (III) transport via ABC system (FE3abc), EC 3.6.3.30
   ATP [cytosol] + Iron (Fe3+) [extracellular space] + H2O [cytosol] -> ADP [cytosol] + Iron (Fe3+) [cytosol] + H+ [cytosol] + Phosphate [cytosol]
   Genes: k141_4_220 or k141_57_40 or k141_57_41 or k141_78_7 or k141_90_13 or (k141_57_41 and k141_78_7)

30. Iron  III  dicitrate transport via ABC system (FEDCabc)
   ATP [cytosol] + 2 Citrate [extracellular space] + Iron (Fe3+) [extracellular space] + H2O [cytosol] -> ADP [cytosol] + 2 Citrate [cytosol] + Iron (Fe3+) [cytosol] + H+ [cytosol] + Phosphate [cytosol]
   Genes: k141_128_19 or k141_134_22 or k141_57_40 or k141_86_2 or (k141_128_19 and k141_78_6) or (k141_50_4 and k141_78_6) or (k141_57_40 and k141_78_6)

31. D-fructose transport in via proton symport (periplasm) (FRUt3)
   D-Fructose [periplasm] + H+ [periplasm] -> D-Fructose [cytosol] + H+ [cytosol]
   Genes: k141_10_47

32. Galactarate transport in via proton symport (GALCTRt2)
   D Galactarate [extracellular space] + H+ [extracellular space] -> D Galactarate [cytosol] + H+ [cytosol]
   Genes: k141_112_201

33. Galactomannan transport via ABC system (GALMAN4abc)
   ATP [cytosol] + Galactomannan(n=4 repeat units mannose, alpha-1,4 man) [extracellular space] + H2O [cytosol] -> ADP [cytosol] + Galactomannan(n=4 repeat units mannose, alpha-1,4 man) [cytosol] + H+ [cytosol] + Phosphate [cytosol]
   Genes: k141_123_81

34. Galactomannan transport via ABC system (GALMAN6abc)
   ATP [cytosol] + Galactomannan(n=6 repeat units mannose, alpha-1,4 man) [extracellular space] + H2O [cytosol] -> ADP [cytosol] + Galactomannan(n=6 repeat units mannose, alpha-1,4 man) [cytosol] + H+ [cytosol] + Phosphate [cytosol]
   Genes: k141_123_81

35. Galactitol transport via PEP:Pyr PTS (GALTpts)
   Galactitol [extracellular space] + Phosphoenolpyruvate [cytosol] -> Galactitol 1-phosphate [cytosol] + Pyruvate [cytosol]
   Genes: k141_112_199

36. D-galacturonate transport via proton symport, reversible (GALURt2r)
   D-Galacturonate [extracellular space] + H+ [extracellular space] -> D-Galacturonate [cytosol] + H+ [cytosol]
   Genes: k141_112_201

37. D galactose transport in via proton symport (GALt2)
   D-Galactose [extracellular space] + H+ [extracellular space] -> D-Galactose [cytosol] + H+ [cytosol]
   Genes: k141_10_47 or k141_135_22

38. Glucomannan transport via ABC system (GLCMAN4abc)
   ATP [cytosol] + Glucomannan (n=4 repeat units, glc beta-1,4 man) [extracellular space] + H2O [cytosol] -> ADP [cytosol] + Glucomannan (n=4 repeat units, glc beta-1,4 man) [cytosol] + H+ [cytosol] + Phosphate [cytosol]
   Genes: k141_123_81

39. Glucomannan transport via ABC system (GLCMAN6abc)
   ATP [cytosol] + Glucomannan (n=6 repeat units, glc beta-1,4 man) [extracellular space] + H2O [cytosol] -> ADP [cytosol] + Glucomannan (n=6 repeat units, glc beta-1,4 man) [cytosol] + H+ [cytosol] + Phosphate [cytosol]
   Genes: k141_123_81

40. D-glucuronate transport via proton symport, reversible (GLCURt2r)
   D-Glucuronate [extracellular space] + H+ [extracellular space] -> D-Glucuronate [cytosol] + H+ [cytosol]
   Genes: k141_112_201

41. L-glutamine transport via ABC system (GLNabc), EC 3.6.3.21
   ATP [cytosol] + L-Glutamine [extracellular space] + H2O [cytosol] -> ADP [cytosol] + L-Glutamine [cytosol] + H+ [cytosol] + Phosphate [cytosol]
   Genes: k141_122_146 or k141_57_19 or k141_58_28 or k141_85_7 or k141_91_66

42. Glucan transport via ATP transporter (GLUCAN2abc)
   ATP [cytosol] + Beta-1,3/1,4-glucan (Barley, n=6, Glc beta1->3,4 Glc) [extracellular space] + H2O [cytosol] -> ADP [cytosol] + Beta-1,3/1,4-glucan (Barley, n=6, Glc beta1->3,4 Glc) [cytosol] + H+ [cytosol] + Phosphate [cytosol]

43. Glucan transport via ATP transporter (GLUCANabc)
   ATP [cytosol] + Beta-1,3/1,4-glucan (Barley, n=4, Glc beta1->3,4 Glc) [extracellular space] + H2O [cytosol] -> ADP [cytosol] + Beta-1,3/1,4-glucan (Barley, n=4, Glc beta1->3,4 Glc) [cytosol] + H+ [cytosol] + Phosphate [cytosol]

44. L-glutamate transport via ABC system (GLUabc), EC 3.6.3.21
   ATP [cytosol] + L-Glutamate [extracellular space] + H2O [cytosol] -> ADP [cytosol] + L-Glutamate [cytosol] + H+ [cytosol] + Phosphate [cytosol]
   Genes: k141_122_146 or k141_38_33 or k141_57_19 or k141_85_7 or k141_91_66

45. Glycine betaine transport via ABC system (GLYBabc)
   ATP [cytosol] + Glycine betaine [extracellular space] + H2O [cytosol] -> ADP [cytosol] + Glycine betaine [cytosol] + H+ [cytosol] + Phosphate [cytosol]
   Genes: k141_22_42 or (k141_22_42 and k141_22_43) or (k141_107_12 and k141_22_42 and k141_22_43) or (k141_22_42 and k141_22_43 and k141_22_44)

46. Glycine transport via ABC system (GLYabcpp)
   ATP [cytosol] + Glycine [periplasm] + H2O [cytosol] -> ADP [cytosol] + Glycine [cytosol] + H+ [cytosol] + Phosphate [cytosol]
   Genes: k141_123_79 or k141_123_81

47. Glutathione transport (GTHRDt2_1)
   ATP [cytosol] + Reduced glutathione [extracellular space] + H2O [cytosol] -> ADP [cytosol] + Reduced glutathione [cytosol] + H+ [cytosol] + Phosphate [cytosol]
   Genes: k141_91_66

48. H2s transport (diffusion) (H2St1)
   Hydrogen sulfide [cytosol] <-> Hydrogen sulfide [extracellular space]
   Genes: none (spontaneous)

49. Heme transport via ABC system (HEMEti), EC 3.6.3.41
   ATP [cytosol] + H2O [cytosol] + Protoheme [extracellular space] -> ADP [cytosol] + H+ [cytosol] + Protoheme [cytosol] + Phosphate [cytosol]
   Genes: k141_4_277

50. Hexanesulfonate transport via ABC system (HEXSabc)
   ATP [cytosol] + H2O [cytosol] + Hexanesulfonate [extracellular space] -> ADP [cytosol] + H+ [cytosol] + Hexanesulfonate [cytosol] + Phosphate [cytosol]
   Genes: k141_86_22

51. L-histidine transport via ABC system (HISabc), EC 3.6.3.21
   ATP [cytosol] + H2O [cytosol] + L-Histidine [extracellular space] -> ADP [cytosol] + H+ [cytosol] + L-Histidine [cytosol] + Phosphate [cytosol]
   Genes: k141_122_146 or k141_123_81 or k141_57_19 or k141_85_7

52. Hydroxymethl pyrimidine phosphate ABC transport (HMPPtr)
   4-Amino-5-hydroxymethyl-2-methylpyrimidine [extracellular space] + ATP [cytosol] + H2O [cytosol] -> 4-Amino-5-hydroxymethyl-2-methylpyrimidine [cytosol] + ADP [cytosol] + H+ [cytosol] + Phosphate [cytosol]
   Genes: k141_128_19 or k141_97_76

53. L-isoleucine transport via ABC system (ILEabc)
   ATP [cytosol] + H2O [cytosol] + L-Isoleucine [extracellular space] -> ADP [cytosol] + H+ [cytosol] + L-Isoleucine [cytosol] + Phosphate [cytosol]
   Genes: k141_122_146 or k141_123_79 or k141_57_19 or k141_85_7

54. Inositol transport in via proton symport (INSTt2)
   H+ [extracellular space] + Myo-Inositol [extracellular space] -> H+ [cytosol] + Myo-Inositol [cytosol]
   Genes: k141_10_47

55. L-leucine transport via ABC system (LEUabc)
   ATP [cytosol] + H2O [cytosol] + L-Leucine [extracellular space] -> ADP [cytosol] + H+ [cytosol] + L-Leucine [cytosol] + Phosphate [cytosol]
   Genes: k141_122_146 or k141_123_79 or k141_57_19 or k141_85_7

56. L leucine reversible transport via proton symport (LEUt2r)
   H+ [extracellular space] + L-Leucine [extracellular space] -> H+ [cytosol] + L-Leucine [cytosol]
   Genes: k141_112_141

57. Laminoribiose transport via ABC-transporter (LMN2abc)
   ATP [cytosol] + H2O [cytosol] + Laminaribiose [extracellular space] -> ADP [cytosol] + H+ [cytosol] + Laminaribiose [cytosol] + Phosphate [cytosol]

58. Maltotriose transport via ABC system (MALTTRabc), EC 3.6.3
   ATP [cytosol] + H2O [cytosol] + Maltotriose [extracellular space] -> ADP [cytosol] + H+ [cytosol] + Maltotriose [cytosol] + Phosphate [cytosol]

59. D-Malate transport (transport mechanism unknown - evidence from biolog data) (MAL_D_Et)
   D-Malate [extracellular space] <-> D-Malate [cytosol]

60. L malate reversible transport via proton symport (MALt2r)
   H+ [extracellular space] + L-Malate [extracellular space] -> H+ [cytosol] + L-Malate [cytosol]
   Genes: k141_86_61

61. Mannotetraose transport via ABC transporter (MANTTRabc)
   ATP [cytosol] + H2O [cytosol] + Mannotetraose [extracellular space] -> ADP [cytosol] + H+ [cytosol] + Mannotetraose [cytosol] + Phosphate [cytosol]

62. L-methionine transport via ABC system (METabc)
   ATP [cytosol] + H2O [cytosol] + L-Methionine [extracellular space] -> ADP [cytosol] + H+ [cytosol] + L-Methionine [cytosol] + Phosphate [cytosol]
   Genes: k141_115_5 or k141_122_146 or k141_22_42 or k141_57_19 or k141_80_42 or k141_85_7

63. NADH: quinone oxidoreductas, NQR-type (NADHNQR)
   4 H+ [cytosol] + Sodium [cytosol] + NADH [cytosol] + Ubiquinone-8 [cytosol] -> 3 H+ [periplasm] + Sodium [periplasm] + NAD+ [cytosol] + Ubiquinol-8 [cytosol]
   Genes: k141_22_10 and k141_22_11 and k141_22_7 and k141_22_9

64. Potassium/sodium symport system (periplasm) (NAKt2pp)
   Potassium [periplasm] + Sodium [periplasm] -> Potassium [cytosol] + Sodium [cytosol]
   Genes: k141_77_176

65. Potassium transport via uniport (facilitated diffusion) (Kt1)
   Potassium [extracellular space] <-> Potassium [cytosol]
   Genes: k141_62_35

66. NAKtr
   Potassium [cytosol] + Sodium [extracellular space] -> Potassium [extracellular space] + Sodium [cytosol]
   Genes: k141_74_11

67. Potassium ABC transporter (Kabc), EC 3.6.3.10, 3.6.3.12
   ATP [cytosol] + H2O [cytosol] + Potassium [extracellular space] -> ADP [cytosol] + H+ [cytosol] + Potassium [cytosol] + Phosphate [cytosol]
   Genes: k141_123_57 or k141_22_38 or k141_22_39 or (k141_22_38 and k141_22_39) or (k141_22_37 and k141_22_38 and k141_22_39)

68. Sodium proton antiporter (H:NA is 2) (NAt3_2)
   2 H+ [extracellular space] + Sodium [cytosol] -> 2 H+ [cytosol] + Sodium [extracellular space]
   Genes: k141_112_243 or k141_91_77 or (k141_112_243 and k141_112_244) or (k141_54_3 and k141_91_77)

69. Ammonia ireversible transport (periplasm) (NH4tpp_1)
   H+ [periplasm] + Ammonium [periplasm] -> H+ [cytosol] + Ammonium [cytosol]
   Genes: k141_107_166

70. OXAt_1
   Oxalate [extracellular space] <-> Oxalate [cytosol]

71. PIMEtr
   Pimelate [extracellular space] -> Pimelate [cytosol]

72. Phosphate transport via ABC system (PIabc), EC 3.6.3.27
   ATP [cytosol] + H2O [cytosol] + Phosphate [extracellular space] -> ADP [cytosol] + H+ [cytosol] + 2 Phosphate [cytosol]
   Genes: k141_107_102 or k141_107_103 or k141_107_104 or k141_134_24 or (k141_107_102 and k141_107_103) or (k141_107_102 and k141_107_104) or (k141_107_102 and k141_107_103 and k141_107_104) or (k141_107_102 and k141_107_104 and k141_107_105) or (k141_107_102 and k141_107_103 and k141_107_104 and k141_107_105)

73. Phosphate transport in/out via three Na+ symporter (PIt7)
   3 Sodium [extracellular space] + Phosphate [extracellular space] -> 3 Sodium [cytosol] + Phosphate [cytosol]
   Genes: k141_82_62

74. Inorganic diphosphatase (sodium translocation) (PPANA)
   H2O [cytosol] + Sodium [cytosol] + Diphosphate [cytosol] -> H+ [cytosol] + Sodium [extracellular space] + 2 Phosphate [cytosol]
   Genes: k141_122_91

75. Diphosphate transport in via ABC system (PPIabc)
   ATP [cytosol] + H2O [cytosol] + Diphosphate [extracellular space] -> ADP [cytosol] + H+ [cytosol] + Phosphate [cytosol] + Diphosphate [cytosol]
   Genes: k141_107_102 and k141_107_104 and k141_107_105

76. Diphosphate transporter, (PPItex)
   H+ [extracellular space] + Diphosphate [extracellular space] -> H+ [cytosol] + Diphosphate [cytosol]
   Genes: k141_134_24

77. L-proline transport via ABC system (PROabc)
   ATP [cytosol] + H2O [cytosol] + L-Proline [extracellular space] -> ADP [cytosol] + H+ [cytosol] + Phosphate [cytosol] + L-Proline [cytosol]
   Genes: k141_122_146 or k141_22_42 or k141_4_220 or k141_57_19 or k141_85_7 or (k141_22_42 and k141_22_43) or (k141_22_42 and k141_22_43 and k141_22_44)

78. Putrescine transport via ABC system (PTRCabc), EC 3.6.3.31
   ATP [cytosol] + H2O [cytosol] + Putrescine [extracellular space] -> ADP [cytosol] + H+ [cytosol] + Phosphate [cytosol] + Putrescine [cytosol]
   Genes: k141_90_13 or (k141_90_13 and k141_90_14 and k141_90_15) or (k141_90_13 and k141_90_15 and k141_90_16) or (k141_90_13 and k141_90_14 and k141_90_15 and k141_90_16)

79. Raffinose transport in via proton symport (RAFFINt2)
   H+ [extracellular space] + Raffinose [extracellular space] -> H+ [cytosol] + Raffinose [cytosol]

80. Riboflavin transport in via proton symport (RIBFLVt2)
   H+ [extracellular space] + Riboflavin C17H20N4O6 [extracellular space] -> H+ [cytosol] + Riboflavin C17H20N4O6 [cytosol]
   Genes: k141_65_95 and k141_77_206

81. SALCt
   Salicylate [extracellular space] <-> Salicylate [cytosol]

82. L-serine transport via ABC system (periplasm) (SERabcpp)
   ATP [cytosol] + H2O [cytosol] + L-Serine [periplasm] -> ADP [cytosol] + H+ [cytosol] + Phosphate [cytosol] + L-Serine [cytosol]
   Genes: k141_123_79

83. Siderophore Mediated Iron Acquisition: Staphyloferrin B transport via ABC (SMIA2abc)
   ATP [cytosol] + H2O [cytosol] + Iron bound extracellular staphyloferrin A [extracellular space] -> ADP [cytosol] + Fe2+ [cytosol] + H+ [cytosol] + Phosphate [cytosol] + Staphyloferrin A [cytosol]
   Genes: k141_78_7

84. Siderophore Mediated Iron Acquisition: Staphyloferrin A export (SMIA1Eabc)
   ATP [cytosol] + H2O [cytosol] + Staphyloferrin A [cytosol] -> ADP [cytosol] + H+ [cytosol] + Phosphate [cytosol] + Staphyloferrin A [extracellular space]
   Genes: k141_78_7

85. Sulfate transport in via proton symport (SO4t2)
   H+ [extracellular space] + Sulfate [extracellular space] -> H+ [cytosol] + Sulfate [cytosol]
   Genes: k141_4_257

86. Spermidine transport via ABC system (SPMDabc), EC 3.6.3.31
   ATP [cytosol] + H2O [cytosol] + Spermidine [extracellular space] -> ADP [cytosol] + H+ [cytosol] + Phosphate [cytosol] + Spermidine [cytosol]
   Genes: k141_90_13 or k141_90_15 or (k141_90_13 and k141_90_14 and k141_90_15) or (k141_90_13 and k141_90_15 and k141_90_16)

87. Sulfate transport via ABC system (SULabc), EC 3.6.3.25
   ATP [cytosol] + H2O [cytosol] + Sulfate [extracellular space] -> ADP [cytosol] + H+ [cytosol] + Phosphate [cytosol] + Sulfate [cytosol]
   Genes: k141_123_81 or k141_4_257 or k141_58_28

88. Sulfur diffusion (St)
   Sulfur [extracellular space] <-> Sulfur [cytosol]
   Genes: none (spontaneous)

89. D-tartrate transport (transport mechanism unknown - evidence from biolog data) (TARTR_D_Et)
   D-tartrate [extracellular space] <-> D-tartrate [cytosol]

90. Taurine transport via ABC system (TAURabc), EC 3.6.3.36
   ATP [cytosol] + H2O [cytosol] + Taurine [extracellular space] -> ADP [cytosol] + H+ [cytosol] + Phosphate [cytosol] + Taurine [cytosol]
   Genes: k141_86_22

91. Urate permease (URATEt_1)
   H+ [extracellular space] + Urate [extracellular space] -> H+ [cytosol] + Urate [cytosol]
   Genes: k141_136_69

92. Uracil transport in via proton symport (URAt2)
   H+ [extracellular space] + Uracil [extracellular space] -> H+ [cytosol] + Uracil [cytosol]
   Genes: k141_136_69

93. L-valine transport via ABC system (VALabc)
   ATP [cytosol] + H2O [cytosol] + L-Valine [extracellular space] -> ADP [cytosol] + H+ [cytosol] + Phosphate [cytosol] + L-Valine [cytosol]
   Genes: k141_122_146 or k141_123_79 or k141_57_19 or k141_85_7

94. L valine reversible transport via proton symport (VALt2r)
   H+ [extracellular space] + L-Valine [extracellular space] -> H+ [cytosol] + L-Valine [cytosol]
   Genes: k141_112_141

95. Xanthine transport in via proton symport (XANt2)
   H+ [extracellular space] + Xanthine [extracellular space] -> H+ [cytosol] + Xanthine [cytosol]
   Genes: k141_136_69

96. Xylotriose ABC transport (XYL3abc)
   ATP [cytosol] + H2O [cytosol] + Xylotriose [extracellular space] -> ADP [cytosol] + H+ [cytosol] + Phosphate [cytosol] + Xylotriose [cytosol]

97. Oligo-xylan ABC transport (XYLANabc)
   ATP [cytosol] + H2O [cytosol] + Xylan (4 backbone units, 1 glcur side chain) [extracellular space] -> ADP [cytosol] + H+ [cytosol] + Phosphate [cytosol] + Xylan (4 backbone units, 1 glcur side chain) [cytosol]

98. Xylobiose ABC transport (XYLBabc)
   ATP [cytosol] + H2O [cytosol] + Xylobiose [extracellular space] -> ADP [cytosol] + H+ [cytosol] + Phosphate [cytosol] + Xylobiose [cytosol]

99. D-xylose transport via ABC system (XYLabc)
   ATP [cytosol] + H2O [cytosol] + D-Xylose [extracellular space] -> ADP [cytosol] + H+ [cytosol] + Phosphate [cytosol] + D-Xylose [cytosol]
   Genes: k141_22_102

100. D-xylose transport in via proton symport (XYLt2)
   H+ [extracellular space] + D-Xylose [extracellular space] -> H+ [cytosol] + D-Xylose [cytosol]
   Genes: k141_10_47

101. Zinc transport via ABC system (ZNabc), EC 3.6.3.5
   ATP [cytosol] + H2O [cytosol] + Zinc [extracellular space] -> ADP [cytosol] + H+ [cytosol] + Phosphate [cytosol] + Zinc [cytosol]
   Genes: k141_19_20 or k141_4_220 or (k141_112_111 and k141_22_88) or (k141_112_111 and k141_4_220) or (k141_4_219 and k141_4_220)

102. Facilitated diffusion (r0963)
   Folate [extracellular space] -> Folate [cytosol]
   Genes: k141_65_95 and k141_77_206

103. Acetoin transport via ABC system (ACTNabc)
   R Acetoin [extracellular space] + ATP [cytosol] + H2O [cytosol] -> R Acetoin [cytosol] + ADP [cytosol] + H+ [cytosol] + Phosphate [cytosol]
   Genes: k141_122_146 or (k141_38_33 and k141_50_4)

104. Acetoin efflux  via ABC system (ACTNabc1)
   R Acetoin [cytosol] + ATP [cytosol] + H2O [cytosol] -> R Acetoin [extracellular space] + ADP [cytosol] + H+ [cytosol] + Phosphate [cytosol]
   Genes: k141_38_33 and k141_50_4

105. Choline transport via ABC system (CHLabc)
   ATP [cytosol] + Choline [extracellular space] + H2O [cytosol] -> ADP [cytosol] + Choline [cytosol] + H+ [cytosol] + Phosphate [cytosol]
   Genes: k141_22_42 or (k141_107_12 and k141_22_42 and k141_22_43)

106. T00114b (CHLabc_rev)
   ATP [cytosol] + Choline [cytosol] + H2O [cytosol] -> ADP [cytosol] + Choline [extracellular space] + H+ [cytosol] + Phosphate [cytosol]
   Genes: k141_22_42

107. Cobalt (Co+2) transport via diffusion (extracellular to cytoplasm) (COBALTt5)
   Co2+ [cytosol] <-> Co2+ [extracellular space]
   Genes: k141_102_65 or k141_134_29 or k141_4_204

108. Cobalt transport via ABC system (COabc)
   ATP [cytosol] + Co2+ [extracellular space] + H2O [cytosol] -> ADP [cytosol] + Co2+ [cytosol] + H+ [cytosol] + Phosphate [cytosol]
   Genes: k141_131_11 or k141_4_277 or k141_86_22 or (k141_4_277 and k141_65_95)

109. Copper transport via ABC system (Cuabc), EC 3.6.3.4
   ATP [cytosol] + Copper [extracellular space] + H2O [cytosol] -> ADP [cytosol] + Copper [cytosol] + H+ [cytosol] + Phosphate [cytosol]
   Genes: k141_29_71

110. Copper export via ATPase (Cut1), EC 3.6.3.4
   ATP [cytosol] + Copper [cytosol] + H2O [cytosol] -> ADP [cytosol] + Copper [extracellular space] + H+ [cytosol] + Phosphate [cytosol]
   Genes: k141_29_71

111. LACLt2
   L-Lactate [extracellular space] <-> L-Lactate [cytosol]
   Genes: k141_134_19

112. Malate HNa lactate antiporter (MALt10)
   2 H+ [extracellular space] + L-Lactate [cytosol] + L-Malate [extracellular space] + Sodium [cytosol] -> 2 H+ [cytosol] + L-Lactate [extracellular space] + L-Malate [cytosol] + Sodium [extracellular space]
   Genes: k141_54_3

113. D-methionine transport via ABC system (METDabc)
   ATP [cytosol] + H2O [cytosol] + D-Methionine [extracellular space] -> ADP [cytosol] + H+ [cytosol] + D-Methionine [cytosol] + Phosphate [cytosol]
   Genes: k141_115_5 or k141_22_42 or k141_80_42 or k141_85_7 or (k141_22_43 and k141_91_66)

114. Methionine antiporter (METte)
   H+ [extracellular space] + D-Methionine [cytosol] -> H+ [cytosol] + D-Methionine [extracellular space]
   Genes: k141_29_99

115. Magnesium transport via ABC system (MG2abc), EC 3.6.3.2
   ATP [cytosol] + H2O [cytosol] + Magnesium [extracellular space] -> ADP [cytosol] + H+ [cytosol] + Magnesium [cytosol] + Phosphate [cytosol]
   Genes: k141_102_65

116. Magnesium transport in/out via permease (no H+) (MGt5)
   Magnesium [cytosol] <-> Magnesium [extracellular space]
   Genes: k141_102_65 or k141_112_79 or k141_134_29 or k141_22_22 or k141_4_204

117. Manganese transport via ABC system (MNabc), EC 3.6.3.35
   ATP [cytosol] + H2O [cytosol] + Manganese [extracellular space] -> ADP [cytosol] + H+ [cytosol] + Manganese [cytosol] + Phosphate [cytosol]
   Genes: k141_29_93 or k141_4_220 or (k141_112_111 and k141_4_220)

118. Mn2t
   2 H+ [extracellular space] + Manganese [cytosol] -> 2 H+ [cytosol] + Manganese [extracellular space]
   Genes: k141_86_16

119. Manganese transport in via proton symport (MNt2)
   H+ [extracellular space] + Manganese [extracellular space] -> H+ [cytosol] + Manganese [cytosol]
   Genes: k141_86_16

120. Molybdate transport via ABC system (MOBDabc), EC 3.6.3.29
   ATP [cytosol] + H2O [cytosol] + Molybdate [extracellular space] -> ADP [cytosol] + H+ [cytosol] + Molybdate [cytosol] + Phosphate [cytosol]
   Genes: k141_115_5 and k141_90_15

121. T06232b (MOBDabc_rev), EC 3.6.3.29
   ATP [cytosol] + H2O [cytosol] + Molybdate [cytosol] -> ADP [cytosol] + H+ [cytosol] + Molybdate [extracellular space] + Phosphate [cytosol]
   Genes: k141_115_5 and k141_90_15

122. Nickel transport via ABC system (NIabc), EC 3.6.3.24
   ATP [cytosol] + H2O [cytosol] + Nickel [extracellular space] -> ADP [cytosol] + H+ [cytosol] + Nickel [cytosol] + Phosphate [cytosol]
   Genes: k141_123_60 or k141_91_66

123. Nickel transport in/out via permease(noH+) (NIt5)
   Nickel [cytosol] <-> Nickel [extracellular space]
   Genes: k141_134_29

124. D-ribose transport via ABC system (RIBabc), EC 3.6.3.17
   ATP [cytosol] + H2O [cytosol] + D-Ribose [extracellular space] -> ADP [cytosol] + H+ [cytosol] + Phosphate [cytosol] + D-Ribose [cytosol]
   Genes: k141_131_11 or k141_22_102 or (k141_123_9 and k141_22_102)

125. D ribose transport out via ABC system (RIBabc1)
   ATP [cytosol] + H2O [cytosol] + D-Ribose [cytosol] -> ADP [cytosol] + H+ [cytosol] + Phosphate [cytosol] + D-Ribose [extracellular space]
   Genes: k141_131_11